Glycerophospholipid metabolism in Enterococcus faecalis R712
Subsystem of 699186.6 (emmamglass/PATHGENN), a genome-scale metabolic model of Enterococcus faecalis R712. It holds 13 reactions and 18 genes.
The model file names no subsystems; reactions are grouped by the subsystem or pathway that their identifiers have in BiGG, VMH, KEGG or MetaCyc, so a group may be only a fragment of its pathway.
Identifiers like thl:TEH_17970 are KEGG genes, often of other species, which seem to stand in for this genome's matching genes.

- Glycerophosphoethanolamine + H2O → H+ + Glycerol-3-phosphate + Aminoethanol in the cytosol. Glycerophosphodiester phosphodiesterase (Glycerophosphoethanolamine) (EC 3.1.4.2, 3.1.4.46), encoded by thl:TEH_17970 or efa:EF0779 or efa:EF1904 or ehr:EHR_09910 or euz:DVS28_a5011 or efa:EF2163.
- Glycerol-3-phosphate + O2 → H2O2 + Glycerone-phosphate in the cytosol. Glycerol-3-Phosphate Oxidase (EC 1.1.3.21), encoded by efl:EF62_2294.
- NAD + Glycerol-3-phosphate ⇌ NADH + H+ + Glycerone-phosphate in the cytosol. 1.1.1.8-RXN (EC 1.1.1.94), encoded by efa:EF1747.
- NADP + Glycerol-3-phosphate ⇌ NADPH + H+ + Glycerone-phosphate in the cytosol. Glycerol-3-Phosphate Dehydrogenase (Nad(P)+)-(Nadp) (EC 1.1.1.94), encoded by efa:EF1747.
- Glycerol-3-phosphate + CDP-diacylglycerol ⇌ CMP + H+ + Phosphatidylglycerophosphate in the cytosol. CDPdiacylglycerol:sn-glycerol-3-phosphate 3-phosphatidyltransferase (EC 2.7.8.5), encoded by efa:EF3148.
- Phosphatidylglycerophosphate + H2O ⇌ Phosphate + Phosphatidylglycerol in the cytosol. Phosphatidylglycerophosphate phosphohydrolase (EC 3.1.3.27), encoded by bpu:BPUM_2891.
- 2 Phosphatidylglycerol ⇌ Cardiolipin + Glycerol in the cytosol. cardiolipin synthase (EC 2.7.8.-), encoded by efa:EF0631 or anr:Ana3638_18280 or efl:EF62_1990.
- CTP + Glycerol-3-phosphate ⇌ PPi + CDPglycerol in the cytosol. CTP:sn-glycerol-3-phosphate cytidylyltransferase (EC 2.7.7.39), no gene assigned.
- Aminoethanol → NH3 + Acetaldehyde in the cytosol. Ethanolamine Ammonia-Lyase (Acetaldehyde-Forming) (EC 4.3.1.7), encoded by efd:EFD32_1368 or efa:EF1627 or efa:EF1629.
- Phosphatidylethanolamine + H2O ⇌ H+ + Aminoethanol + 1,2-diacyl-sn-glycerol 3-phosphate in the cytosol. Phosphatidylethanolamine phosphatidohydrolase (EC 3.1.4.4), encoded by mah:MEALZ_1687.
- CTP + 1,2-diacyl-sn-glycerol 3-phosphate ⇌ PPi + CDP-diacylglycerol in the cytosol. CTP:phosphatidate cytidyltransferase (EC 2.7.7.41), encoded by efa:EF2494.
- Lecithin + H2O ⇌ H+ + Choline + 1,2-diacyl-sn-glycerol 3-phosphate in the cytosol. Phosphatidylcholine phosphatidohydrolase (EC 3.1.4.4), encoded by mah:MEALZ_1687.
- Glycerophosphocholine + H2O → Choline + H+ + Glycerol-3-phosphate in the cytosol. Sn-Glycero-3-Phosphocholine Glycerophosphohydrolase (EC 3.1.4.2, 3.1.4.46), encoded by thl:TEH_17970 or efa:EF0779 or efa:EF1904 or ehr:EHR_09910 or euz:DVS28_a5011 or efa:EF2163.